acetaldehyde biosynthesis I in Flavonifractor plautii
Subsystem of YL31 (AGStecher/OMM12-Resource), a genome-scale metabolic model of Flavonifractor plautii. It holds 17 reactions and 5 genes.

- NAD + Ethanol ⇌ H+ + NADH + Acetaldehyde in the cytosol. Ethanol:NAD+ oxidoreductase (EC 1.1.1.1), encoded by QQR05136_1. KEGG R00754; MetaNetX MNXR95725.
- NAD + Glycerol ⇌ H+ + NADH + D-Glyceraldehyde in the cytosol. Glycerol:NAD+ oxidoreductase (EC 1.1.1.1), encoded by QQR04639_1 or QQR05136_1. KEGG R01036; MetaNetX MNXR95709.
- NAD + Retinol ⇌ H+ + NADH + Retinal in the cytosol. Retinol:NAD+ oxidoreductase (EC 1.1.1.1), encoded by QQR05136_1. KEGG R02124; MetaNetX MNXR103439.
- H+ + NADH + Propanal ⇌ NAD + Optal in the cytosol. Propane-1,3-diol:NAD+ 1-oxidoreductase (EC 1.1.1.1), encoded by QQR05136_1 or QQR05699_1 or QQR06540_1 or QQR06779_1. KEGG R02377; MetaNetX MNXR95727.
- NAD + 2-phenylethanol ⇌ H+ + NADH + alpha-Tolualdehyde in the cytosol. Phenylethylalcohol:NAD+ oxidoreductase (EC 1.1.1.1), encoded by QQR05136_1. KEGG R02611; MetaNetX MNXR95722.
- NAD + Tyrosol ⇌ H+ + NADH + 4-Hydroxyphenylacetaldehyde in the cytosol. 4-Hydroxyphenylethanol:NAD+ oxidoreductase (EC 1.1.1.1), encoded by QQR05136_1. KEGG R04304; MetaNetX MNXR108795.
- NAD + 5beta-Cholestane-3alpha,7alpha,26-triol ⇌ H+ + NADH + 3alpha,7alpha-Dihydroxy-5beta-cholestan-26-al in the cytosol. rxn03282 (EC 1.1.1.1), encoded by QQR05136_1. KEGG R04805; MetaNetX MNXR109129.
- NAD + 3,4-Dihydroxyphenylethyleneglycol ⇌ H+ + NADH + 3,4-Dihydroxymandelaldehyde in the cytosol. 3,4-Dihydroxyphenylethyleneglycol:NAD+ oxidoreductase (EC 1.1.1.1), encoded by QQR05136_1. KEGG R04880; MetaNetX MNXR94833.
- NAD + Isoamyl alcohol ⇌ H+ + NADH + 3-Methylbutanal in the cytosol. 3-Methylbutanol:NAD(P) oxidoreductase (EC 1.1.1.1), encoded by QQR05136_1. MetaNetX MNXR95720.
- NAD + 1-Naphthalenemethanol ⇌ H+ + NADH + 1-Naphthaldehyde in the cytosol. 1-hydroxymethylnaphthalene:NAD+ oxidoreductase (EC 1.1.1.1), encoded by QQR05136_1. KEGG R06917; MetaNetX MNXR110642.
- NAD + (2-Naphthyl)methanol ⇌ H+ + NADH + 2-Naphthaldehyde in the cytosol. (2-naphthyl)methanol:NAD+ oxidoreductase (EC 1.1.1.1), encoded by QQR05136_1. KEGG R06927; MetaNetX MNXR110652.
- H+ + NADH + Chloral hydrate → H2O + NAD + Trichloroethanol in the cytosol. Trichloroethanol:NAD+ oxidoreductase (EC 1.1.1.1), encoded by QQR05136_1. KEGG R07105; MetaNetX MNXR110813.
- H+ + NADH + Aldophosphamide ⇌ NAD + Alcophosphamide in the cytosol. alcophosphamide:NAD+ oxidoreductase (EC 1.1.1.1), encoded by QQR05136_1. KEGG R08281; MetaNetX MNXR111836.
- NAD + 2-Phenyl-1,3-propanediol monocarbamate ⇌ H+ + NADH + 3-Carbamoyl-2-phenylpropionaldehyde in the cytosol. 2-phenyl-1,3-propanediol monocarbamate:NAD+ oxidoreductase (EC 1.1.1.1), encoded by QQR05136_1. KEGG R08306; MetaNetX MNXR111858.
- NAD + 4-Hydroxy-5-phenyltetrahydro-1,3-oxazin-2-one ⇌ H+ + NADH + 5-Phenyl-1,3-oxazinane-2,4-dione in the cytosol. 4-hydroxy-5-phenyltetrahydro-1,3-oxazin-2-one:NAD+ oxidoreductase (EC 1.1.1.1), encoded by QQR05136_1. KEGG R08310; MetaNetX MNXR111862.
- NAD + trans-3-Chloro-2-propene-1-ol ⇌ H+ + NADH + 3-Chloroallyl aldehyde in the cytosol. trans-3-Chloro-2-propene-1-ol:NAD+ oxidoreductase (EC 1.1.1.1), encoded by QQR05136_1. KEGG R05233; MetaNetX MNXR109409.
- NAD + cis-3-Chloro-2-propene-1-ol ⇌ H+ + NADH + cis-3-Chloroallyl aldehyde in the cytosol. cis-3-Chloro-2-propene-1-ol:NAD+ oxidoreductase (EC 1.1.1.1), encoded by QQR05136_1. KEGG R05234; MetaNetX MNXR109410.

Genes: QQR05136_1, QQR04639_1, QQR05699_1, QQR06540_1, QQR06779_1